One subsystem of iLME620 (saranicolesousa/Project), a genome-scale metabolic model of an organism or community that the file does not name: 13 reactions.

- H+ + NADH + Hydroxypyruvate <-> NAD+ + (R)-Glycerate in the unknownCompartment1. glycerate dehydrogenase (EC 1.1.1.29), no gene assigned.
- NAD+ + 3-Phospho-D-glycerate <-> H+ + NADH + 3-Phosphohydroxypyruvate in the unknownCompartment1. phosphoglycerate dehydrogenase (EC 1.1.1.95), no gene assigned.
- 3-Phosphohydroxypyruvate + L-Glutamate -> 2-Oxoglutarate + O-Phospho-L-serine in the unknownCompartment1. phosphoserine transaminase (EC 2.6.1.52), no gene assigned.
- Oxygen + Glycine -> Hydrogen peroxide + iminoglycine in the unknownCompartment1. Glycine oxidase (EC 1.4.3.19), no gene assigned.
- H2O + H+ + iminoglycine -> Ammonium + Glyoxalate in the unknownCompartment1. Glycine oxidase (EC 1.4.3.19), no gene assigned.
- H2O + Oxygen + N-Methyltryptophan -> Hydrogen peroxide + Formaldehyde + L-Tryptophan in the unknownCompartment1. N-methyltryptophan oxidase (EC 1.5.3.2), no gene assigned.
- ATP + L-Homoserine -> ADP + H+ + O-Phospho-L-homoserine in the unknownCompartment1. homoserine kinase (EC 2.7.1.39), no gene assigned.
- H2O + O-Phospho-L-homoserine -> Phosphate + L-Threonine in the unknownCompartment1. threonine synthase (EC 4.2.3.1), no gene assigned.
- NAD+ + L-Threonine -> 2 H+ + NADH + L-2-Amino-3-oxobutanoic acid in the unknownCompartment1. L-threonine dehydrogenase (EC 1.1.1.103), no gene assigned.
- L-Threonine -> 2-Oxobutanoate + Ammonium in the unknownCompartment1. L-serine ammonia-lyase (EC 4.3.1.19), no gene assigned.
- H2O + 4-(Phosphonooxy)-threonine -> Phosphate + 4 hydroxythreonine in the unknownCompartment1. threonine synthase (EC 4.2.3.1), no gene assigned.
- L-Serine -> Pyruvate + Ammonium in the unknownCompartment1. L-serine deaminase (EC 4.3.1.19), no gene assigned.
- L-Homoserine -> 2-Oxobutanoate + Ammonium in the unknownCompartment1. L-homeserine ammonia-lyase (EC 4.4.1.1), no gene assigned.

Subsystem: Glycine, serine and threonine metabolism